Pathway: Microbial metabolism in diverse environments - Leptolyngbya sp. PCC 7376 (part 1 of 2)
KEGG pathway lep01120
Organism: Leptolyngbya sp. PCC 7376 (Prokaryotes > Bacteria > Cyanobacteriota > Picosynechococcus)
Projected from a reference pathway through KEGG orthologs, so not all of it need apply to this organism.
Class: Pathway map

Reductive pentose phosphate cycle (Calvin cycle) (module M00165, complete in this genome):
1) CO2 + D-Ribulose 1,5-bisphosphate <=> 3-Phospho-D-glycerate. D-Ribulose 1,5-bisphosphate + CO2 + H2O <=> 2 3-Phospho-D-glycerate (R00024, EC 4.1.1.39). Catalysed by ribulose-bisphosphate carboxylase large chain: Lepto7376_0178; ribulose-bisphosphate carboxylase small chain: Lepto7376_0180.
2) 3-Phospho-D-glycerate <=> 3-Phospho-D-glyceroyl phosphate. ATP + 3-Phospho-D-glycerate <=> ADP + 3-Phospho-D-glyceroyl phosphate (R01512, EC 2.7.2.3). Catalysed by phosphoglycerate kinase: Lepto7376_2170.
3) 3-Phospho-D-glyceroyl phosphate <=> D-Glyceraldehyde 3-phosphate. D-Glyceraldehyde 3-phosphate + Orthophosphate + NAD+ <=> 3-Phospho-D-glyceroyl phosphate + NADH + H+ (R01061, EC 1.2.1.12, 1.2.1.59). Catalysed by glyceraldehyde 3-phosphate dehydrogenase (phosphorylating): Lepto7376_1649; glyceraldehyde-3-phosphate dehydrogenase (NAD(P)+) (phosphorylating): Lepto7376_0133. Alternatively: D-Glyceraldehyde 3-phosphate + Orthophosphate + NADP+ <=> 3-Phospho-D-glyceroyl phosphate + NADPH + H+ (R01063, EC 1.2.1.59). Catalysed by glyceraldehyde-3-phosphate dehydrogenase (NAD(P)+) (phosphorylating): Lepto7376_0133.
4) D-Glyceraldehyde 3-phosphate <=> Glycerone phosphate (R01015, EC 5.3.1.1). Catalysed by triosephosphate isomerase (TIM): Lepto7376_3370.
5) D-Glyceraldehyde 3-phosphate + Glycerone phosphate <=> D-Fructose 1,6-bisphosphate. D-Fructose 1,6-bisphosphate <=> Glycerone phosphate + D-Glyceraldehyde 3-phosphate (R01068, EC 4.1.2.13). Catalysed by fructose-bisphosphate aldolase, class I: Lepto7376_2336; fructose-bisphosphate aldolase, class II: Lepto7376_4284.
6) D-Fructose 1,6-bisphosphate <=> D-Fructose 6-phosphate. D-Fructose 1,6-bisphosphate + H2O <=> D-Fructose 6-phosphate + Orthophosphate (R00762, EC 3.1.3.11). Catalysed by fructose-1,6-bisphosphatase I: Lepto7376_4277; fructose-1,6-bisphosphatase II / sedoheptulose-1,7-bisphosphatase: Lepto7376_0765.
7) D-Fructose 6-phosphate + D-Glyceraldehyde 3-phosphate <=> D-Erythrose 4-phosphate + D-Xylulose 5-phosphate (R01067, EC 2.2.1.1). Catalysed by transketolase: Lepto7376_4439.
8) D-Erythrose 4-phosphate + Glycerone phosphate <=> Sedoheptulose 1,7-bisphosphate. Sedoheptulose 1,7-bisphosphate <=> Glycerone phosphate + D-Erythrose 4-phosphate (R01829, EC 4.1.2.13). Catalysed by fructose-bisphosphate aldolase, class I: Lepto7376_2336; fructose-bisphosphate aldolase, class II: Lepto7376_4284.
9) From the product of step 7: D-Erythrose 4-phosphate + D-Fructose 6-phosphate <=> Sedoheptulose 7-phosphate + D-Glyceraldehyde 3-phosphate. Sedoheptulose 7-phosphate + D-Glyceraldehyde 3-phosphate <=> D-Erythrose 4-phosphate + D-Fructose 6-phosphate (R08575, EC 2.2.1.2). Catalysed by transaldolase: Lepto7376_1618, Lepto7376_2685.
10) From the product of step 8: Sedoheptulose 1,7-bisphosphate <=> Sedoheptulose 7-phosphate. Sedoheptulose 1,7-bisphosphate + H2O <=> Sedoheptulose 7-phosphate + Orthophosphate (R01845, EC 3.1.3.11, 3.1.3.37). Catalysed by fructose-1,6-bisphosphatase II / sedoheptulose-1,7-bisphosphatase: Lepto7376_0765.
11) Sedoheptulose 7-phosphate + D-Glyceraldehyde 3-phosphate <=> D-Ribose 5-phosphate + D-Xylulose 5-phosphate (R01641, EC 2.2.1.1). Catalysed by transketolase: Lepto7376_4439.
12) D-Ribose 5-phosphate <=> D-Ribulose 5-phosphate (R01056, EC 5.3.1.6). Catalysed by ribose 5-phosphate isomerase A: Lepto7376_4408.
13) From the product of step 11: D-Xylulose 5-phosphate <=> D-Ribulose 5-phosphate. D-Ribulose 5-phosphate <=> D-Xylulose 5-phosphate (R01529, EC 5.1.3.1). Catalysed by ribulose-phosphate 3-epimerase: Lepto7376_2777.
14) D-Ribulose 5-phosphate <=> D-Ribulose 1,5-bisphosphate. ATP + D-Ribulose 5-phosphate <=> ADP + D-Ribulose 1,5-bisphosphate (R01523, EC 2.7.1.19). Catalysed by phosphoribulokinase: Lepto7376_2606, Lepto7376_3517.

Pentose phosphate pathway (Pentose phosphate cycle) (module M00004, complete in this genome):
1) beta-D-Glucose 6-phosphate <=> D-Glucono-1,5-lactone 6-phosphate. beta-D-Glucose 6-phosphate + NADP+ <=> D-Glucono-1,5-lactone 6-phosphate + NADPH + H+ (R02736, EC 1.1.1.363, 1.1.1.49). Catalysed by glucose-6-phosphate 1-dehydrogenase: Lepto7376_1619. Alternatively: beta-D-Glucose 6-phosphate + NAD+ <=> D-Glucono-1,5-lactone 6-phosphate + NADH + H+ (R10907, EC 1.1.1.363). Catalysed by glucose-6-phosphate 1-dehydrogenase: Lepto7376_1619.
2) D-Glucono-1,5-lactone 6-phosphate <=> 6-Phospho-D-gluconate. D-Glucono-1,5-lactone 6-phosphate + H2O <=> 6-Phospho-D-gluconate (R02035, EC 3.1.1.31). Catalysed by 6-phosphogluconolactonase: Lepto7376_0996.
3) 6-Phospho-D-gluconate <=> D-Ribulose 5-phosphate. 6-Phospho-D-gluconate + NADP+ <=> D-Ribulose 5-phosphate + CO2 + NADPH + H+ (R01528, EC 1.1.1.44). Catalysed by 6-phosphogluconate dehydrogenase: Lepto7376_0417. Alternatively: 6-Phospho-D-gluconate + NAD+ <=> D-Ribulose 5-phosphate + CO2 + NADH + H+ (R10221, EC 1.1.1.343). Catalysed by 6-phosphogluconate dehydrogenase: Lepto7376_0417.
4) D-Ribulose 5-phosphate <=> D-Xylulose 5-phosphate. Reaction R01529 (Lepto7376_2777), as in step 13 of module M00165.
5) From the product of step 3: D-Ribulose 5-phosphate <=> D-Ribose 5-phosphate. Reaction R01056 (Lepto7376_4408), as in step 12 of module M00165.
6) D-Ribose 5-phosphate + D-Xylulose 5-phosphate <=> Sedoheptulose 7-phosphate + D-Glyceraldehyde 3-phosphate. Reaction R01641 (Lepto7376_4439), as in step 11 of module M00165.
7) Sedoheptulose 7-phosphate + D-Glyceraldehyde 3-phosphate <=> D-Erythrose 4-phosphate + D-Fructose 6-phosphate. Reaction R08575 (Lepto7376_1618, Lepto7376_2685), as in step 9 of module M00165.
8) D-Erythrose 4-phosphate + D-Xylulose 5-phosphate <=> D-Fructose 6-phosphate + D-Glyceraldehyde 3-phosphate. Reaction R01067 (Lepto7376_4439), as in step 7 of module M00165.
9) D-Fructose 6-phosphate <=> alpha-D-Glucose 6-phosphate. alpha-D-Glucose 6-phosphate <=> D-Fructose 6-phosphate (R13199, EC 5.3.1.9). Catalysed by glucose-6-phosphate isomerase: Lepto7376_4043.
10) alpha-D-Glucose 6-phosphate <=> beta-D-Glucose 6-phosphate (R02739, EC 5.1.3.15, 5.3.1.9). Catalysed by glucose-6-phosphate 1-epimerase: Lepto7376_1625; glucose-6-phosphate isomerase: Lepto7376_4043.

Assimilatory sulfate reduction, sulfate => H2S (module M00176, complete in this genome):
1) Sulfate <=> Adenylyl sulfate. ATP + Sulfate <=> Diphosphate + Adenylyl sulfate (R00529, EC 2.7.7.4). Catalysed by sulfate adenylyltransferase: Lepto7376_1987.
2) Adenylyl sulfate <=> 3'-Phosphoadenylyl sulfate. ATP + Adenylyl sulfate <=> ADP + 3'-Phosphoadenylyl sulfate (R00509, EC 2.7.1.25). Catalysed by adenylylsulfate kinase: Lepto7376_4223.
3) 3'-Phosphoadenylyl sulfate <=> Sulfite. Thioredoxin + 3'-Phosphoadenylyl sulfate <=> Thioredoxin disulfide + Sulfite + Adenosine 3',5'-bisphosphate (R02021, EC 1.8.4.8). Catalysed by phosphoadenosine phosphosulfate reductase: Lepto7376_2881.
4) Sulfite <=> Hydrogen sulfide. Hydrogen sulfide + 6 Oxidized ferredoxin + 3 H2O <=> Sulfite + 6 Reduced ferredoxin + 6 H+ (R00859, EC 1.8.7.1). Catalysed by sulfite reductase (ferredoxin): Lepto7376_3857.

Assimilatory nitrate reduction, nitrate => ammonia (module M00531, complete in this genome):
1) Nitrate <=> Nitrite. Nitrite + H2O + 2 Oxidized ferredoxin <=> Nitrate + 2 Reduced ferredoxin (R00791, EC 1.7.7.2). Catalysed by ferredoxin-nitrate reductase: Lepto7376_0780.
2) Nitrite <=> Ammonia. Ammonia + 2 H2O + 6 Oxidized ferredoxin <=> Nitrite + 6 Reduced ferredoxin + 6 H+ (R00790, EC 1.7.7.1). Catalysed by ferredoxin-nitrite reductase: Lepto7376_2935. Alternatively: Ammonia + 3 NAD+ + 2 H2O <=> Nitrite + 3 NADH + 3 H+ (R00787, EC 1.7.1.15). Catalysed by nitrite reductase (NADH) large subunit: Lepto7376_1067; nitrite reductase (NADH) small subunit: Lepto7376_1066.

CAM (Crassulacean acid metabolism), dark (module M00168, complete in this genome):
1) Phosphoenolpyruvate + CO2 <=> Oxaloacetate. Orthophosphate + Oxaloacetate <=> H2O + Phosphoenolpyruvate + CO2 (R00345, EC 4.1.1.31). Catalysed by phosphoenolpyruvate carboxylase: Lepto7376_3252.
2) Oxaloacetate <=> (S)-Malate. (S)-Malate + NAD+ <=> Oxaloacetate + NADH + H+ (R00342, EC 1.1.1.37). Catalysed by malate dehydrogenase: Lepto7376_2148.

Reductive citrate cycle (Arnon-Buchanan cycle) (module M00173, partly present):
1) Acetyl-CoA <=> Pyruvate. Reaction R01196 or R10866. No gene is listed for this step.
2) Pyruvate <=> Phosphoenolpyruvate. ATP + Pyruvate + H2O <=> AMP + Phosphoenolpyruvate + Orthophosphate (R00199, EC 2.7.9.2). Catalysed by pyruvate, water dikinase: Lepto7376_0918, Lepto7376_2278.
3) Phosphoenolpyruvate <=> Oxaloacetate. Reaction R00345 (Lepto7376_3252), as in step 1 of module M00168.
4) Oxaloacetate <=> (S)-Malate. Reaction R00342 (Lepto7376_2148), as in step 2 of module M00168.
5) (S)-Malate <=> Fumarate. Reaction R01082. No gene is listed for this step.
6) Fumarate <=> Succinate. Quinone + Succinate <=> Hydroquinone + Fumarate (R02164, EC 1.3.5.1). Catalysed by succinate dehydrogenase flavoprotein subunit: Lepto7376_2275; succinate dehydrogenase iron-sulfur subunit: Lepto7376_4269; succinate dehydrogenase cytochrome b subunit: Lepto7376_2604.
7) Succinate <=> Succinyl-CoA. ATP + Succinate + CoA <=> ADP + Orthophosphate + Succinyl-CoA (R00405, EC 6.2.1.5). Catalysed by succinyl-CoA synthetase alpha subunit: Lepto7376_1269; succinyl-CoA synthetase beta subunit: Lepto7376_1270.
8) Succinyl-CoA <=> 2-Oxoglutarate. Reaction R01197. No gene is listed for this step.
9) 2-Oxoglutarate <=> Isocitrate. Isocitrate + NADP+ <=> 2-Oxoglutarate + CO2 + NADPH + H+ (R00267, EC 1.1.1.42). Catalysed by isocitrate dehydrogenase: Lepto7376_0684.
10) Isocitrate <=> cis-Aconitate. Isocitrate <=> cis-Aconitate + H2O (R01900, EC 4.2.1.3). Catalysed by aconitate hydratase 2 / 2-methylisocitrate dehydratase: Lepto7376_1391.
11) cis-Aconitate <=> Citrate. Citrate <=> cis-Aconitate + H2O (R01325, EC 4.2.1.3). Catalysed by aconitate hydratase 2 / 2-methylisocitrate dehydratase: Lepto7376_1391.
12) Citrate <=> (3S)-Citryl-CoA. Reaction R01322. No gene is listed for this step.
13) (3S)-Citryl-CoA <=> Oxaloacetate + Acetyl-CoA. Reaction R00354. No gene is listed for this step.

Formaldehyde assimilation, serine pathway (module M00346, partly present):
1) Glycine <=> L-Serine. 5,10-Methylenetetrahydrofolate + Glycine + H2O <=> Tetrahydrofolate + L-Serine (R00945, EC 2.1.2.1). Catalysed by glycine hydroxymethyltransferase: Lepto7376_3353.
2) L-Serine <=> Hydroxypyruvate. L-Serine + Glyoxylate <=> Hydroxypyruvate + Glycine (R00588, EC 2.6.1.45). Catalysed by alanine-glyoxylate transaminase / serine-glyoxylate transaminase / serine-pyruvate transaminase: Lepto7376_1947.
3) Hydroxypyruvate <=> D-Glycerate. Reaction R01388. No gene is listed for this step.
4) D-Glycerate <=> 2-Phospho-D-glycerate. Reaction R08572. No gene is listed for this step.
5) 2-Phospho-D-glycerate <=> Phosphoenolpyruvate. 2-Phospho-D-glycerate <=> Phosphoenolpyruvate + H2O (R00658, EC 4.2.1.11). Catalysed by enolase 1/2/3: Lepto7376_1103.
6) Phosphoenolpyruvate <=> Oxaloacetate. Reaction R00345 (Lepto7376_3252), as in step 1 of module M00168.
7) Oxaloacetate <=> (S)-Malate. Reaction R00342 (Lepto7376_2148), as in step 2 of module M00168.
8) (S)-Malate <=> L-Malyl-CoA. Reaction R01256. No gene is listed for this step.
9) L-Malyl-CoA <=> Glyoxylate. Reaction R00473. No gene is listed for this step.
10) Glyoxylate <=> Glycine. Reaction R00588 (Lepto7376_1947), as in step 2 of module M00346.

Ectoine biosynthesis, aspartate => ectoine (module M00033, partly present):
1) L-Aspartate <=> 4-Phospho-L-aspartate. ATP + L-Aspartate <=> ADP + 4-Phospho-L-aspartate (R00480, EC 2.7.2.4). Catalysed by aspartate kinase: Lepto7376_4405.
2) 4-Phospho-L-aspartate <=> L-Aspartate 4-semialdehyde. L-Aspartate 4-semialdehyde + Orthophosphate + NADP+ <=> 4-Phospho-L-aspartate + NADPH + H+ (R02291, EC 1.2.1.11). Catalysed by aspartate-semialdehyde dehydrogenase: Lepto7376_4414.
3) L-Aspartate 4-semialdehyde <=> L-2,4-Diaminobutanoate. L-Glutamate + L-Aspartate 4-semialdehyde <=> 2-Oxoglutarate + L-2,4-Diaminobutanoate (R06977, EC 2.6.1.76). Catalysed by diaminobutyrate-2-oxoglutarate transaminase: Lepto7376_4147.
4) L-2,4-Diaminobutanoate <=> N(gamma)-Acetyldiaminobutyrate. Reaction R06978. No gene is listed for this step.
5) N(gamma)-Acetyldiaminobutyrate <=> Ectoine. N(gamma)-Acetyldiaminobutyrate <=> H2O + Ectoine (R06979, EC 4.2.1.108). Catalysed by L-ectoine synthase: Lepto7376_2079.

Further reactions:
  Acetyl-CoA <=> Malonyl-CoA. ATP + Acetyl-CoA + HCO3- <=> ADP + Orthophosphate + Malonyl-CoA (R00742, EC 6.4.1.2). Catalysed by acetyl-CoA carboxylase, biotin carboxylase subunit: Lepto7376_2736; acetyl-CoA carboxylase carboxyl transferase subunit alpha: Lepto7376_3961; acetyl-CoA carboxylase carboxyl transferase subunit beta: Lepto7376_1015; acetyl-CoA carboxylase biotin carboxyl carrier protein: Lepto7376_0334.
  Propenoyl-CoA <=> Propanoyl-CoA. Propanoyl-CoA + NADP+ <=> Propenoyl-CoA + NADPH + H+ (R00919, EC 1.3.1.-). Catalysed by acrylyl-CoA reductase (NADPH): Lepto7376_0215.
  (S)-3-Hydroxybutanoyl-CoA <=> Acetoacetyl-CoA. (S)-3-Hydroxybutanoyl-CoA + NAD+ <=> Acetoacetyl-CoA + NADH + H+ (R01975, EC 1.1.1.35). Catalysed by 3-hydroxyacyl-CoA dehydrogenase: Lepto7376_3473.
  Acetoacetyl-CoA <=> Acetyl-CoA. 2 Acetyl-CoA <=> CoA + Acetoacetyl-CoA (R00238, EC 2.3.1.16). Catalysed by acetyl-CoA acyltransferase: Lepto7376_3474.
  Acetaldehyde <=> Acetyl-CoA. Acetaldehyde + CoA + NAD+ <=> Acetyl-CoA + NADH + H+ (R00228, EC 1.2.1.10). Catalysed by acetaldehyde dehydrogenase / alcohol dehydrogenase: Lepto7376_0366.
  Oxaloacetate + Acetyl-CoA <=> Citrate. Citrate + CoA <=> Acetyl-CoA + H2O + Oxaloacetate (R00351, EC 2.3.3.1). Catalysed by citrate synthase: Lepto7376_0090.
  Isocitrate <=> Oxalosuccinate. Isocitrate + NADP+ <=> Oxalosuccinate + NADPH + H+ (R01899, EC 1.1.1.42). Catalysed by isocitrate dehydrogenase: Lepto7376_0684.
  Oxalosuccinate <=> 2-Oxoglutarate. Oxalosuccinate <=> 2-Oxoglutarate + CO2 (R00268, EC 1.1.1.42). Catalysed by isocitrate dehydrogenase: Lepto7376_0684.
  2-Oxoglutarate <=> L-Glutamate. L-Glutamate + NADP+ + H2O <=> 2-Oxoglutarate + Ammonia + NADPH + H+ (R00248, EC 1.4.1.4). Catalysed by glutamate dehydrogenase (NADP+): Lepto7376_1291.
  5-Oxopentanoate <=> Glutarate. 5-Oxopentanoate + NAD+ + H2O <=> Glutarate + NADH + H+ (R02401, EC 1.2.1.20). Catalysed by succinate-semialdehyde dehydrogenase / glutarate-semialdehyde dehydrogenase: Lepto7376_1775.
  3-Oxoadipyl-CoA <=> Succinyl-CoA. Succinyl-CoA + Acetyl-CoA <=> CoA + 3-Oxoadipyl-CoA (R00829, EC 2.3.1.16). Catalysed by acetyl-CoA acyltransferase: Lepto7376_3474.
  Acetate <=> Acetyl-CoA. ATP + Acetate + CoA <=> AMP + Diphosphate + Acetyl-CoA (R00235, EC 6.2.1.1). Catalysed by acetyl-CoA synthetase: Lepto7376_1341.
  10-Formyltetrahydrofolate <=> 5,10-Methenyltetrahydrofolate. 5,10-Methenyltetrahydrofolate + H2O <=> 10-Formyltetrahydrofolate + H+ (R01655, EC 3.5.4.9). Catalysed by methylenetetrahydrofolate dehydrogenase (NADP+) / methenyltetrahydrofolate cyclohydrolase: Lepto7376_1268.
  5,10-Methenyltetrahydrofolate <=> 5,10-Methylenetetrahydrofolate. 5,10-Methylenetetrahydrofolate + NADP+ <=> 5,10-Methenyltetrahydrofolate + NADPH (R01220, EC 1.5.1.5). Catalysed by methylenetetrahydrofolate dehydrogenase (NADP+) / methenyltetrahydrofolate cyclohydrolase: Lepto7376_1268.
  5,10-Methylenetetrahydrofolate <=> 5-Methyltetrahydrofolate. 5-Methyltetrahydrofolate + NAD+ <=> 5,10-Methylenetetrahydrofolate + NADH + H+ (R07168, EC 1.5.1.54). Catalysed by methylenetetrahydrofolate reductase (NADH): Lepto7376_1678.
  5-Amino-6-(1-D-ribitylamino)uracil <=> 5-Amino-5-(4-hydroxybenzyl)-6-(D-ribitylimino)-5,6-dihydrouracil. 5-Amino-6-(1-D-ribitylamino)uracil + L-Tyrosine + S-Adenosyl-L-methionine <=> 5-Amino-5-(4-hydroxybenzyl)-6-(D-ribitylimino)-5,6-dihydrouracil + Iminoglycine + L-Methionine + 5'-Deoxyadenosine (R12161, EC 2.5.1.147). Catalysed by 5-amino-6-(D-ribitylamino)uracil---L-tyrosine 4-hydroxyphenyl transferase: Lepto7376_2105.
  5-Amino-5-(4-hydroxybenzyl)-6-(D-ribitylimino)-5,6-dihydrouracil <=> 7,8-Didemethyl-8-hydroxy-5-deazariboflavin. 5-Amino-5-(4-hydroxybenzyl)-6-(D-ribitylimino)-5,6-dihydrouracil + S-Adenosyl-L-methionine <=> 7,8-Didemethyl-8-hydroxy-5-deazariboflavin + Ammonia + L-Methionine + 5'-Deoxyadenosine (R12162, EC 4.3.1.32). Catalysed by 7,8-didemethyl-8-hydroxy-5-deazariboflavin synthase: Lepto7376_3249.
  (2R)-O-Phospho-3-sulfolactate <=> (2R)-3-Sulfolactate. (2R)-O-Phospho-3-sulfolactate + H2O <=> (2R)-3-Sulfolactate + Orthophosphate (R05789, EC 3.1.3.71). Catalysed by 2-phosphosulfolactate phosphatase: Lepto7376_1806.
  (2R)-3-Sulfolactate <=> 3-Sulfopyruvate. (2R)-3-Sulfolactate + NAD+ <=> 3-Sulfopyruvate + NADH + H+ (R07136, EC 1.1.1.37). Catalysed by malate dehydrogenase: Lepto7376_2148.
  2-Dehydro-3-deoxy-6-phospho-D-gluconate <=> Pyruvate + D-Glyceraldehyde 3-phosphate. 2-Dehydro-3-deoxy-6-phospho-D-gluconate <=> D-Glyceraldehyde 3-phosphate + Pyruvate (R05605, EC 4.1.2.14). Catalysed by 2-dehydro-3-deoxyphosphogluconate aldolase / (4S)-4-hydroxy-2-oxoglutarate aldolase: Lepto7376_1440.
  D-Fructose 6-phosphate <=> D-Fructose 1,6-bisphosphate. ATP + D-Fructose 6-phosphate <=> ADP + D-Fructose 1,6-bisphosphate (R00756, EC 2.7.1.11). Catalysed by ATP-dependent phosphofructokinase / diphosphate-dependent phosphofructokinase: Lepto7376_2410.
  (Z)-But-2-ene-1,2,3-tricarboxylate <=> (2S,3R)-3-Hydroxybutane-1,2,3-tricarboxylate. (2S,3R)-3-Hydroxybutane-1,2,3-tricarboxylate <=> (Z)-But-2-ene-1,2,3-tricarboxylate + H2O (R04425, EC 4.2.1.99). Catalysed by aconitate hydratase 2 / 2-methylisocitrate dehydratase: Lepto7376_1391.
  Glycolate <=> Glyoxylate. Glycolate + Oxygen <=> Glyoxylate + Hydrogen peroxide (R00475, EC 1.1.3.15). Catalysed by glycolate dehydrogenase FAD-linked subunit: Lepto7376_1928; glycolate dehydrogenase FAD-binding subunit: Lepto7376_4315; glycolate dehydrogenase iron-sulfur subunit: Lepto7376_2718.
  Glycolate <=> Glyoxylate. Glycolate + Acceptor <=> Glyoxylate + Reduced acceptor (R00476, EC 1.1.99.14). Catalysed by glycolate dehydrogenase FAD-linked subunit: Lepto7376_1928; glycolate dehydrogenase FAD-binding subunit: Lepto7376_4315; glycolate dehydrogenase iron-sulfur subunit: Lepto7376_2718.
  Pyruvate <=> Phosphoenolpyruvate. ATP + Pyruvate <=> ADP + Phosphoenolpyruvate (R00200, EC 2.7.1.40). Catalysed by pyruvate kinase: Lepto7376_1233.
